gondoate biosynthesis (anaerobic) in an organism or community that the file does not name
Subsystem of Generated from BioCyc Pathway/Genome Database (SystemsBioinformatics/pub-data), a genome-scale metabolic model of an organism or community that the file does not name. It holds 4 reactions and 10 genes.

1. RXN-16629, EC 2.3.1.41, 2.3.1.179
   an oleoyl-[acp] + a malonyl-[acp] + H+ → an (11Z)-3-oxo-icos-11-enoyl-[acp] + CO2 + a soluble [acyl-carrier protein]  (CCO-CYTOSOL)
   Genes: (BP2439) or (BP2443)
   Note: BIOCYC: RXN-16629

2. RXN-16630, EC 1.1.1.100
   an (11Z)-3-oxo-icos-11-enoyl-[acp] + NADPH + H+ → a (3R,11Z)-3-hydroxy-icos-11-enoyl-[acp] + NADP+  (CCO-CYTOSOL)
   Genes: (BP2094) or (BP0466) or (BP1128) or (BP1150) or (BP1672) or (BP1785) or (BP2441) or (BP2554)
   Note: BIOCYC: RXN-16630

3. RXN-16631, EC 4.2.1.59
   a (3R,11Z)-3-hydroxy-icos-11-enoyl-[acp] → an (2E,11Z)-icosa-2,11-dienoyl-[acp] + H2O  (CCO-CYTOSOL)
   Note: BIOCYC: RXN-16631

4. RXN-16632, EC 1.3.1.9
   an (2E,11Z)-icosa-2,11-dienoyl-[acp] + NADH + H+ → a gondoyl-[acp] + NAD+  (CCO-CYTOSOL)
   Note: BIOCYC: RXN-16632